myb71 (jotech/gapseq): 2-oxoisovalerate decarboxylation to isobutanoyl-CoA
Organism: an organism or community that the file does not name
21 reactions and 17 genes.

1. pyruvate:NAD+ 2-oxidoreductase (CoA-acetylating), EC 1.8.1.4
   Pyruvate + NAD + CoA → CO2 + NADH + Acetyl-CoA  (cytosol)
   Genes: (MYb71_1_1456 or MYb71_1_910 or MYb71_2_1327 or MYb71_2_709) and (MYb71_1_1457 or MYb71_1_909 or MYb71_2_708)
   KEGG R00209; MetaNetX MNXR102425

2. glycine synthase, EC 1.4.4.2
   NAD + Glycine + Tetrahydrofolate → CO2 + NH3 + NADH + 5-10-Methylenetetrahydrofolate  (cytosol)
   Genes: MYb71_2_937
   KEGG R01221; MetaNetX MNXR100330

3. Dihydrolipoamide:NAD+ oxidoreductase, EC 1.8.1.4
   NAD + Dihydrolipoamide ⇌ H+ + NADH + Lipoamide  (cytosol)
   Genes: MYb71_1_1424 or MYb71_1_1454 or MYb71_1_2492 or MYb71_2_1325 or MYb71_2_364
   KEGG R01698; MetaNetX MNXR100066

4. 3-methyl-2-oxobutanoate:[dihydrolipoyllysine-residue (2-methylpropanoyl)transferase] lipoyllysine 2-oxidoreductase (decarboxylating, acceptor-2-methylpropanoylating), EC 1.2.4.4
   H+ + 3-Methyl-2-oxobutanoate + Lipoamide → CO2 + S-(2-Methylpropionyl)-dihydrolipoamide  (cytosol)
   Genes: (MYb71_1_1456 or MYb71_1_910 or MYb71_2_1327 or MYb71_2_709) and MYb71_2_1328

5. 2-methylpropanoyl-CoA:enzyme N6-(dihydrolipoyl)lysine S-(2-methylpropanoyl)transferase, EC 2.3.1.168
   Isobutyryl-CoA + Dihydrolipoamide ⇌ CoA + S-(2-Methylpropionyl)-dihydrolipoamide  (cytosol)
   Genes: MYb71_1_2496 or MYb71_2_1326

6. rxn07431, EC 1.2.4.4
   Lipoamide + 2-Methyl-1-hydroxypropyl-TPP ⇌ TPP + S-(2-Methylpropionyl)-dihydrolipoamide  (cytosol)
   Genes: (MYb71_1_1456 or MYb71_1_910 or MYb71_2_1327 or MYb71_2_709) and MYb71_2_1328

7. rxn07430, EC 1.2.4.4
   H+ + TPP + 3-Methyl-2-oxobutanoate → CO2 + 2-Methyl-1-hydroxypropyl-TPP  (cytosol)
   Genes: (MYb71_1_1456 or MYb71_1_910 or MYb71_2_1327 or MYb71_2_709) and MYb71_2_1328
   KEGG R07599; MetaNetX MNXR101693

8. rxn07432, EC 1.2.4.4
   H+ + TPP + 4MOP → CO2 + 3-Methyl-1-hydroxybutyl-TPP  (cytosol)
   Genes: (MYb71_1_1456 or MYb71_1_910 or MYb71_2_1327 or MYb71_2_709) and MYb71_2_1328
   KEGG R07601; MetaNetX MNXR101698

9. rxn07433, EC 1.2.4.4
   Lipoamide + 3-Methyl-1-hydroxybutyl-TPP ⇌ TPP + S-(3-Methylbutanoyl)-dihydrolipoamide-E  (cytosol)
   Genes: (MYb71_1_1456 or MYb71_1_910 or MYb71_2_1327 or MYb71_2_709) and MYb71_2_1328

10. rxn07434, EC 1.2.4.4
   H+ + TPP + 3MOP → CO2 + 2-Methyl-1-hydroxybutyl-TPP  (cytosol)
   Genes: (MYb71_1_1456 or MYb71_1_910 or MYb71_2_1327 or MYb71_2_709) and MYb71_2_1328
   KEGG R07603; MetaNetX MNXR101697

11. rxn07435, EC 1.2.4.4
   Lipoamide + 2-Methyl-1-hydroxybutyl-TPP ⇌ TPP + S-(2-Methylbutanoyl)-dihydrolipoamide-E  (cytosol)
   Genes: (MYb71_1_1456 or MYb71_1_910 or MYb71_2_1327 or MYb71_2_709) and MYb71_2_1328

12. (S)-2-methylbutanoyl-CoA:enzyme N6-(dihydrolipoyl)lysine S-(2-methylbutanoyl)transferase, EC 2.3.1.168
   Dihydrolipoamide + 2-Methylbutyryl-CoA ⇌ CoA + S-(2-Methylbutanoyl)-dihydrolipoamide-E  (cytosol)
   Genes: MYb71_1_2496 or MYb71_2_1326

13. 3-methylbutanoyl-CoA:enzyme N6-(dihydrolipoyl)lysine S-(3-methylbutanoyl)transferase, EC 2.3.1.168
   Isovaleryl-CoA + Dihydrolipoamide ⇌ CoA + S-(3-Methylbutanoyl)-dihydrolipoamide-E  (cytosol)
   Genes: MYb71_1_2496 or MYb71_2_1326

14. 4-methyl-2-oxopentanoate:[dihydrolipoyllysine-residue (2-methylpropanoyl)transferase] lipoyllysine 2-oxidoreductase (decarboxylating, acceptor-2-methylpropanoylating), EC 1.2.4.4
   H+ + 4MOP + Lipoamide → CO2 + S-(3-Methylbutanoyl)-dihydrolipoamide-E  (cytosol)
   Genes: (MYb71_1_1456 or MYb71_1_910 or MYb71_2_1327 or MYb71_2_709) and MYb71_2_1328

15. (S)-3-Methyl-2-oxopentanoate:[dihydrolipoyllysine-residue (2-methylpropanoyl)transferase] lipoyllysine 2-oxidoreductase (decarboxylating, acceptor-2-methylpropanoylating), EC 1.2.4.4
   H+ + Lipoamide + 3MOP → CO2 + S-(2-Methylbutanoyl)-dihydrolipoamide-E  (cytosol)
   Genes: (MYb71_1_1456 or MYb71_1_910 or MYb71_2_1327 or MYb71_2_709) and MYb71_2_1328

16. 2-oxoadipate dehydrogenase complex, EC 1.2.4.2
   H+ + NAD + CoA + 2-Oxoadipate → CO2 + NADH + Glutaryl-CoA  (cytosol)
   Genes: MYb71_1_1424 or MYb71_1_1454 or MYb71_1_2492 or MYb71_1_2496 or MYb71_1_2497 or MYb71_2_1325 or MYb71_2_364
   KEGG R01933; MetaNetX MNXR94818

17. branched chain alpha-keto acid dehydrogenase E2 subunit (din3), EC 2.3.1.168
   Dihydrolipoamide + 2-Methylbutyryl-CoA ⇌ CoA + S-(2-Methylbutanoyl)-dihydrolipoamide  (cytosol)
   Genes: MYb71_1_2496 or MYb71_2_1326

18. branched chain alpha-keto acid dehydrogenase E2 subunit (din3), EC 2.3.1.168
   Isovaleryl-CoA + Dihydrolipoamide ⇌ CoA + S-(3-Methylbutanoyl)-dihydrolipoamide  (cytosol)
   Genes: MYb71_1_2496 or MYb71_2_1326

19. dihydrolipoylprotein:NAD+ oxidoreductase, EC 1.8.1.4
   NAD + Dihydrolipolprotein ⇌ H+ + NADH + Lipoylprotein  (cytosol)
   Genes: MYb71_1_1424 or MYb71_1_1454 or MYb71_1_2492 or MYb71_2_1325 or MYb71_2_364
   KEGG R03815; MetaNetX MNXR100069

20. 2-Oxoglutarate dehydrogenase complex, EC 1.2.4.2
   NAD + 2-Oxoglutarate + CoA → CO2 + NADH + Succinyl-CoA  (cytosol)
   Genes: MYb71_1_1424 or MYb71_1_1454 or MYb71_1_2492 or MYb71_1_2496 or MYb71_1_2497 or MYb71_2_1325 or MYb71_2_364
   KEGG R08549; MetaNetX MNXR95655

21. enzyme N6-(dihydrolipoyl)lysine:NAD+ oxidoreductase, EC 1.8.1.4
   NAD + Dihydrolipoamide-E ⇌ H+ + NADH + Enzyme N6-(lipoyl)lysine  (cytosol)
   Genes: MYb71_1_1424 or MYb71_1_1454 or MYb71_1_2492 or MYb71_2_1325 or MYb71_2_364

Genes: MYb71_1_1456, MYb71_1_910, MYb71_2_1327, MYb71_2_709, MYb71_1_1457, MYb71_1_909, MYb71_2_708, MYb71_2_937, MYb71_1_1424, MYb71_1_1454, MYb71_1_2492, MYb71_2_1325, MYb71_2_364, MYb71_2_1328, MYb71_1_2496, MYb71_1_2497, MYb71_2_1326